Purine and Pyrimidine Biosynthesis in an organism or community that the file does not name
Subsystem of ModelinRefCondition_ctp_c (bgoli/cbmpy-dev), a genome-scale metabolic model of an organism or community that the file does not name. It holds 17 reactions.
The model file names no subsystems; reactions are grouped by the subsystem or pathway that their identifiers have in BiGG, VMH, KEGG or MetaCyc, so a group may be only a fragment of its pathway.

- ATP + H2O + L-Glutamine + UTP → ADP + 2 H+ + Phosphate + L-Glutamate + CTP in the cytosol. CTP synthase (glutamine) (EC 6.3.4.2), no gene assigned.
- L-Aspartate + Carbamoyl phosphate → H+ + Phosphate + N-Carbamoyl-L-aspartate in the cytosol. aspartate carbamoyltransferase (EC 2.1.3.2), no gene assigned.
- H2O + (S)-Dihydroorotate ⇌ H+ + N-Carbamoyl-L-aspartate in the cytosol. dihydroorotase (EC 3.5.2.3), no gene assigned.
- (S)-2-[5-Amino-1-(5-phospho-D-ribosyl)imidazole-4-carboxamido]succinate ⇌ 5-Amino-1-(5-Phospho-D-ribosyl)imidazole-4-carboxamide + Fumarate in the cytosol. adenylosuccinate lyase (EC 4.3.2.2), no gene assigned.
- 5-Amino-1-(5-Phospho-D-ribosyl)imidazole-4-carboxamide + 10-Formyltetrahydrofolate ⇌ 5-Formamido-1-(5-phospho-D-ribosyl)imidazole-4-carboxamide + 5,6,7,8-Tetrahydrofolate in the cytosol. phosphoribosylaminoimidazolecarboxamide formyltransferase (EC 2.1.2.3), no gene assigned.
- H2O + IMP ⇌ 5-Formamido-1-(5-phospho-D-ribosyl)imidazole-4-carboxamide in the cytosol. IMP cyclohydrolase (EC 2.1.2.3, 3.5.4.10), no gene assigned.
- 10-Formyltetrahydrofolate + N1-(5-Phospho-D-ribosyl)glycinamide ⇌ H+ + 5,6,7,8-Tetrahydrofolate + N2-Formyl-N1-(5-phospho-D-ribosyl)glycinamide in the cytosol. phosphoribosylglycinamide formyltransferase (EC 2.1.2.2), no gene assigned.
- ATP + H2O + L-Glutamine + N2-Formyl-N1-(5-phospho-D-ribosyl)glycinamide → ADP + H+ + Phosphate + L-Glutamate + 2-(Formamido)-N1-(5-phospho-D-ribosyl)acetamidine in the cytosol. phosphoribosylformylglycinamidine synthase (EC 6.3.5.3), no gene assigned.
- ATP + 2-(Formamido)-N1-(5-phospho-D-ribosyl)acetamidine → ADP + 2 H+ + Phosphate + 5-amino-1-(5-phospho-D-ribosyl)imidazole in the cytosol. phosphoribosylaminoimidazole synthase (EC 6.3.3.1), no gene assigned.
- N6-(1,2-Dicarboxyethyl)-AMP ⇌ AMP + Fumarate in the cytosol. adenylsuccinate lyase (EC 4.3.2.2), no gene assigned.
- NAD+ + H2O + IMP → H+ + NADH + Xanthosine 5'-phosphate in the cytosol. IMP dehydrogenase (EC 1.1.1.205), no gene assigned.
- ATP + Ammonium + Xanthosine 5'-phosphate → 2 H+ + Diphosphate + AMP + GMP in the cytosol. GMP synthase (EC 6.3.5.2), no gene assigned.
- ATP + H2O + L-Glutamine + Xanthosine 5'-phosphate → 2 H+ + Diphosphate + L-Glutamate + AMP + GMP in the cytosol. GMP synthase (EC 6.3.5.2), no gene assigned.
- GTP + L-Aspartate + IMP → 2 H+ + Phosphate + N6-(1,2-Dicarboxyethyl)-AMP + GDP in the cytosol. adenylosuccinate synthase (EC 6.3.4.4), no gene assigned.
- H+ + Orotidine 5'-phosphate → CO2 + UMP in the cytosol. orotidine-5'-phosphate decarboxylase (EC 4.1.1.23), no gene assigned.
- Diphosphate + Orotidine 5'-phosphate ⇌ 5-Phospho-alpha-D-ribose 1-diphosphate + Orotate in the cytosol. orotate phosphoribosyltransferase (EC 2.4.2.10), no gene assigned.
- H2O + L-Glutamine + 5-Phospho-alpha-D-ribose 1-diphosphate → Diphosphate + L-Glutamate + 5-Phospho-beta-D-ribosylamine in the cytosol. glutamine phosphoribosyldiphosphate amidotransferase (EC 2.4.2.14), no gene assigned.